Organism: Escherichia coli
Category: Metabolic

## Summary
Phospholipids are membrane components in E. coli. The major phospholipids of E. coli are phosphatidylethanolamine, phosphatidylglycerol and cardiolipin. All phospholipids contain sn-glycerol-3-phosphate esterified with fatty acids at the sn-1 and sn-2 positions. The reaction starts from a glycerone phosphate (dihydroxyacetone phosphate) produced in glycolysis. The glycerone phosphate is transformed to a sn-glycerol 3-phosphate (glycerol 3 phosphate) by NADPH driven glycerol-3-phosphate dehydrogenase. Sn-glycerol 3-phosphate is transformed to a 1-acyl-sn-glycerol 3-phosphate(1-oleyl-2-lyso-phosphatidate , 1-palmitoylglycerol 3-phosphate , 1-stearoyl-sn-glycerol 3-phosphate). This can be achieve by a sn-glycerol-3-phosphate 1-0-acyltransferase that interacts either with a long-chain acyl-CoA or with an acyl-[acp]. The 1-acyl-sn-glycerol 3-phosphate is transformed into a 1,2-diacyl-sn-glycerol 3-phosphate through a 1-acylglycerol-3-phosphate O-acyltransferase. This compound is then converted into a CPD-diacylglycerol through a CTP (phosphatidate cytididyltransferase. CPD-diacylglycerol can be transformed either to a L-1-phosphatidylserine or a L-1-phosphatidylglycerol-phosphate through a phosphatidylserine synthase or a phosphatidylglycerophosphate synthase respectively. The L-1-phosphatidylserine transforms into L-1-phosphatidylethanolamine through a phosphatidylserine decarboxylase, o the other hand L-1-phosphatidylglycerol-phosphate gets transformed into a L-1-phosphatidyl-glycerol through a phosphatidylglycerophosphatase. These 2 products combines produce a cardiolipin and a ethanolamine. The L-1 phosphatidyl-glycerol can also interact with cardiolipin synthase resulting in a glycerol and a cardiolipin.

## Proteins
Pyruvate dehydrogenase

## Genes in the diagram
gpsA, plsB, plsC, cdsA, pssA, psd, pgsA, pgpB, pgpA, clsC

## Metabolites
Carbon dioxide; CDP-DG(15:1(9Z)/20:1(13Z)); Coenzyme A; Cytidine monophosphate; Cytidine triphosphate; DG(15:1(9Z)/20:1(13Z)/0:0); Dihydroxyacetone phosphate; Ethanolamine; Glycerol 3-phosphate; Hydrogen Ion; L-Serine; LysoPA(15:1(9Z)/0:0); NADP; NADPH; PE(15:1(9Z)/20:1(13Z)); PG(15:1(9Z)/20:1(13Z)); PGP(15:1(9Z)/20:1(13Z)); Phosphate; PS(15:1(9Z)/20:1(13Z)); Pyrophosphate; Water

## References
PMID 26443744

Pathway: Phospholipid Biosynthesis CL(15:1(9Z)/20:1(13Z)/15:1(9Z)/20:1(11Z)) (PW761605)